Pathway: Alanine, aspartate and glutamate metabolism - Brucella melitensis bv. 3 Ether
KEGG pathway bmee00250
Organism: Brucella melitensis bv. 3 Ether (Prokaryotes > Bacteria > Alphaproteobacteria > Brucella)
Derived from the reference map by orthology, which does not show that the pathway is active here.
Class: Metabolism > Amino acid metabolism

GABA (gamma-Aminobutyrate) shunt (module M00027, partly present)
1. L-Glutamate => 4-Aminobutanoate. Reaction R00261. No gene is listed for this step.
2. 4-Aminobutanoate <=> Succinate semialdehyde. 4-Aminobutanoate + Pyruvate <=> Succinate semialdehyde + L-Alanine (R10178, EC 2.6.1.96). Catalysed by 4-aminobutyrate---pyruvate transaminase: DK62_1223.
3. Succinate semialdehyde => Succinate. Succinate semialdehyde + NAD+ + H2O <=> Succinate + NADH + H+ (R00713, EC 1.2.1.16). Catalysed by succinate-semialdehyde dehydrogenase / glutarate-semialdehyde dehydrogenase: DK62_1903, DK62_2381, DK62_3028. Alternatively: Succinate semialdehyde + NADP+ + H2O <=> Succinate + NADPH + H+ (R00714, EC 1.2.1.16, 1.2.1.79). Catalysed by succinate-semialdehyde dehydrogenase / glutarate-semialdehyde dehydrogenase: DK62_1903, DK62_2381, DK62_3028.

Further reactions
- L-Glutamate <=> Ammonia + 2-Oxoglutarate. L-Glutamate + NAD+ + H2O <=> 2-Oxoglutarate + Ammonia + NADH + H+ (R00243, EC 1.4.1.2). Catalysed by glutamate dehydrogenase: DK62_1747.
- L-Glutamate <=> Ammonia + 2-Oxoglutarate. L-Glutamate + NADP+ + H2O <=> 2-Oxoglutarate + Ammonia + NADPH + H+ (R00248, EC 1.4.1.13, 1.4.1.4). Catalysed by glutamate dehydrogenase (NADP+): gdhA (DK62_1188); glutamate synthase (NADPH) large chain: DK62_2197; glutamate synthase (NADPH) small chain: gltD (DK62_2196).
- L-Glutamine + 2-Oxoglutarate => L-Glutamate. 2 L-Glutamate + NADP+ <=> L-Glutamine + 2-Oxoglutarate + NADPH + H+ (R00114, EC 1.4.1.13). Catalysed by glutamate synthase (NADPH) large chain: DK62_2197; glutamate synthase (NADPH) small chain: gltD.
- L-Glutamate => L-Glutamine. ATP + L-Glutamate + Ammonia <=> ADP + Orthophosphate + L-Glutamine (R00253, EC 6.3.1.2). Catalysed by glutamine synthetase: DK62_2680, DK62_2710, glnA (DK62_419).
- L-Glutamine => Ammonia + L-Glutamate. L-Glutamine + H2O <=> L-Glutamate + Ammonia (R00256, EC 3.5.1.2, 6.3.5.5). Catalysed by glutaminase: glsA1 (DK62_3066); carbamoyl-phosphate synthase large subunit: carB (DK62_2044); carbamoyl-phosphate synthase small subunit: carA (DK62_2048); phosphoribosylformylglycinamidine synthase subunit PurQ / glutaminase: purQ (DK62_569).
- L-Glutamine => Carbamoyl phosphate. 2 ATP + L-Glutamine + HCO3- + H2O <=> 2 ADP + Orthophosphate + L-Glutamate + Carbamoyl phosphate (R00575, EC 6.3.5.5). Catalysed by carbamoyl-phosphate synthase large subunit: carB; carbamoyl-phosphate synthase small subunit: carA.
- L-Glutamine => D-Glucosamine 6-phosphate. L-Glutamine + D-Fructose 6-phosphate <=> L-Glutamate + D-Glucosamine 6-phosphate (R00768, EC 2.6.1.16). Catalysed by glutamine---fructose-6-phosphate transaminase (isomerizing): DK62_2542, glmS (DK62_2851).
- L-Glutamine => 5-Phosphoribosylamine. 5-Phosphoribosylamine + Diphosphate + L-Glutamate <=> L-Glutamine + 5-Phospho-alpha-D-ribose 1-diphosphate + H2O (R01072, EC 2.4.2.14). Catalysed by amidophosphoribosyltransferase: purF (DK62_952).
- (S)-1-Pyrroline-5-carboxylate <=> L-Glutamate. (S)-1-Pyrroline-5-carboxylate + NAD+ + 2 H2O <=> L-Glutamate + NADH + H+ (R00707, EC 1.2.1.88). Catalysed by RHH-type transcriptional regulator, proline utilization regulon repressor / proline dehydrogenase / delta 1-pyrroline-5-carboxylate dehydrogenase: DK62_2719.
- (S)-1-Pyrroline-5-carboxylate <=> L-Glutamate. (S)-1-Pyrroline-5-carboxylate + NADP+ + 2 H2O <=> L-Glutamate + NADPH + H+ (R00708, EC 1.2.1.88). Catalysed by RHH-type transcriptional regulator, proline utilization regulon repressor / proline dehydrogenase / delta 1-pyrroline-5-carboxylate dehydrogenase: DK62_2719.
- L-Aspartate <=> Oxaloacetate. L-Aspartate + 2-Oxoglutarate <=> Oxaloacetate + L-Glutamate (R00355, EC 2.6.1.1). Catalysed by aspartate aminotransferase: DK62_2039.
- L-Asparagine => L-Aspartate. L-Asparagine + H2O <=> L-Aspartate + Ammonia (R00485, EC 3.5.1.1). Catalysed by L-asparaginase: DK62_1617, DK62_1619.
- L-Aspartate => Fumarate. L-Aspartate <=> Fumarate + Ammonia (R00490, EC 4.3.1.1). Catalysed by aspartate ammonia-lyase: DK62_1621.
- L-Aspartate => N6-(1,2-Dicarboxyethyl)-AMP. GTP + IMP + L-Aspartate <=> GDP + Orthophosphate + N6-(1,2-Dicarboxyethyl)-AMP (R01135, EC 6.3.4.4). Catalysed by adenylosuccinate synthase: purA (DK62_1863).
- N6-(1,2-Dicarboxyethyl)-AMP => Fumarate. N6-(1,2-Dicarboxyethyl)-AMP <=> Fumarate + AMP (R01083, EC 4.3.2.2). Catalysed by adenylosuccinate lyase: purB (DK62_562).
- L-Aspartate => N-Carbamoyl-L-aspartate. Carbamoyl phosphate + L-Aspartate <=> Orthophosphate + N-Carbamoyl-L-aspartate (R01397, EC 2.1.3.2). Catalysed by aspartate carbamoyltransferase catalytic subunit: pyrB (DK62_2834).
- L-Aspartate => N-(L-Arginino)succinate. ATP + L-Citrulline + L-Aspartate <=> AMP + Diphosphate + N-(L-Arginino)succinate (R01954, EC 6.3.4.5). Catalysed by argininosuccinate synthase: argG (DK62_1331).
- N-(L-Arginino)succinate => Fumarate. N-(L-Arginino)succinate <=> Fumarate + L-Arginine (R01086, EC 4.3.2.1). Catalysed by argininosuccinate lyase: argH (DK62_1600).
